ecMouseGEM_batch (ecModels, model): Transport reactions (part 34 of 34)
Organism: an organism that the file does not name
8332 reactions and 580 genes.

8321. (No1)
   DNA [cytosol] + 1.4393e-06 prot_Q99P88 [cytosol] + 1.4393e-06 prot_Q6ZQH8 [cytosol] + 1.4393e-06 prot_Q9QY81 [cytosol] + 1.4393e-06 prot_Q80U93 [cytosol] + 1.4393e-06 prot_Q8R4R6 [cytosol] + 1.4393e-06 prot_Q9JIH2 [cytosol] + 1.4393e-06 prot_Q8BTS4 [cytosol] + 1.4393e-06 prot_Q63850 [cytosol] + 1.4393e-06 prot_Q8CEC0 [cytosol] + 1.4393e-06 prot_Q8BJ71 [cytosol] + 1.4393e-06 prot_Q8R332 [cytosol] + 1.4393e-06 prot_Q8CIC2 [cytosol] + 1.4393e-06 prot_Q9ERU9 [cytosol] + 1.4393e-06 prot_P59235 [cytosol] + 1.4393e-06 prot_Q6PFD9 [cytosol] + 1.4393e-06 prot_Q8BH74 [cytosol] + 1.4393e-06 prot_Q8R0G9 [cytosol] + 1.4393e-06 prot_Q8R480 [cytosol] + 1.4393e-06 prot_Q9CWU9 [cytosol] + 1.4393e-06 prot_Q9Z0W3 [cytosol] + 1.4393e-06 prot_F6ZDS4 [cytosol] + 1.4393e-06 prot_P58742 [cytosol] + 1.4393e-06 prot_Q8C570 [cytosol] + 1.4393e-06 prot_Q8CJF7 [cytosol] + 1.4393e-06 prot_Q8K3Z9 [cytosol] + 1.4393e-06 prot_Q8R2U0 [cytosol] + 1.4393e-06 prot_Q8R322 [cytosol] + 1.4393e-06 prot_Q8VCB1 [cytosol] + 1.4393e-06 prot_Q9D1M0 [cytosol] -> DNA [nucleus]
   Genes: Aaas and Ahctf1 and Gle1 and Ndc1 and Nup107 and Nup133 and Nup155 and Nup160 and Nup188 and Nup210 and Nup214 and Nup35 and Nup37 and Nup43 and Nup50 and Nup54 and Nup62 and Nup85 and Nup88 and Nup93 and Nup98 and Nupl1 and Nupl2 and Pom121 and Rae1 and Ranbp2 and Sec13 and Seh1l and Tpr

8322. (reversible) (No1)
   DNA [nucleus] + 1.4393e-06 prot_Q99P88 [cytosol] + 1.4393e-06 prot_Q6ZQH8 [cytosol] + 1.4393e-06 prot_Q9QY81 [cytosol] + 1.4393e-06 prot_Q80U93 [cytosol] + 1.4393e-06 prot_Q8R4R6 [cytosol] + 1.4393e-06 prot_Q9JIH2 [cytosol] + 1.4393e-06 prot_Q8BTS4 [cytosol] + 1.4393e-06 prot_Q63850 [cytosol] + 1.4393e-06 prot_Q8CEC0 [cytosol] + 1.4393e-06 prot_Q8BJ71 [cytosol] + 1.4393e-06 prot_Q8R332 [cytosol] + 1.4393e-06 prot_Q8CIC2 [cytosol] + 1.4393e-06 prot_Q9ERU9 [cytosol] + 1.4393e-06 prot_P59235 [cytosol] + 1.4393e-06 prot_Q6PFD9 [cytosol] + 1.4393e-06 prot_Q8BH74 [cytosol] + 1.4393e-06 prot_Q8R0G9 [cytosol] + 1.4393e-06 prot_Q8R480 [cytosol] + 1.4393e-06 prot_Q9CWU9 [cytosol] + 1.4393e-06 prot_Q9Z0W3 [cytosol] + 1.4393e-06 prot_F6ZDS4 [cytosol] + 1.4393e-06 prot_P58742 [cytosol] + 1.4393e-06 prot_Q8C570 [cytosol] + 1.4393e-06 prot_Q8CJF7 [cytosol] + 1.4393e-06 prot_Q8K3Z9 [cytosol] + 1.4393e-06 prot_Q8R2U0 [cytosol] + 1.4393e-06 prot_Q8R322 [cytosol] + 1.4393e-06 prot_Q8VCB1 [cytosol] + 1.4393e-06 prot_Q9D1M0 [cytosol] -> DNA [cytosol]
   Genes: Aaas and Ahctf1 and Gle1 and Ndc1 and Nup107 and Nup133 and Nup155 and Nup160 and Nup188 and Nup210 and Nup214 and Nup35 and Nup37 and Nup43 and Nup50 and Nup54 and Nup62 and Nup85 and Nup88 and Nup93 and Nup98 and Nupl1 and Nupl2 and Pom121 and Rae1 and Ranbp2 and Sec13 and Seh1l and Tpr

8323. (arm)
   2 H+ + prostaglandin G1 -> pmet_MA-R01392  (cytosol)
   Genes: Ptgs1 or Ptgs2

8324. (No1)
   0.041646 prot_P22437 [cytosol] + pmet_MA-R01392 [cytosol] -> H2O [endoplasmic reticulum] + prostaglandin H1 [cytosol]
   Genes: Ptgs1

8325. (reversible) (arm)
   H2O [endoplasmic reticulum] + prostaglandin H1 [cytosol] -> pmet_MA-R01392_REV [endoplasmic reticulum]
   Genes: Ptgs1 or Ptgs2

8326. (reversible) (No1)
   0.041646 prot_P22437 [cytosol] + pmet_MA-R01392_REV [endoplasmic reticulum] -> 2 H+ [cytosol] + prostaglandin G1 [cytosol]
   Genes: Ptgs1

8327. (reversible) (No2)
   0.041646 prot_Q05769 [cytosol] + pmet_MA-R01392_REV [endoplasmic reticulum] -> 2 H+ [cytosol] + prostaglandin G1 [cytosol]
   Genes: Ptgs2

8328. (No2)
   0.041646 prot_Q05769 [cytosol] + pmet_MA-R01392 [cytosol] -> H2O [endoplasmic reticulum] + prostaglandin H1 [cytosol]
   Genes: Ptgs2

8329. Sterol Carrier Protein 2 (No1)
   4,8-Dimethylnonanoyl Coenzyme A [cytosol] + 1.8769e-05 prot_P32020 [cytosol] -> 4,8-Dimethylnonanoyl Coenzyme A [peroxisome]
   Genes: Scp2

8330. Sterol Carrier Protein 2 (reversible) (No1)
   4,8-Dimethylnonanoyl Coenzyme A [peroxisome] + 1.8769e-05 prot_P32020 [cytosol] -> 4,8-Dimethylnonanoyl Coenzyme A [cytosol]
   Genes: Scp2

Boundary reactions, extracellular, leaves the system: lathosterol.

Boundary reactions, extracellular, closed by default: lathosterol.